A KEGG organism pathway
Organism: Aminobacter sp. MDW-2 (Prokaryotes > Bacteria > Alphaproteobacteria > Aminobacter)
The steps and any description are KEGG's general ones. This genome's genes are matched to them by orthology.
Only part of this genome's gene assignments is listed here.

Reaction sequence 1 (genes listed for only part of it)
Step 1: Ammonia <=> L-Glutamine. Reaction R00253.
Step 2: L-Glutamine <=> Carbamoyl phosphate. 2 ATP + L-Glutamine + HCO3- + H2O <=> 2 ADP + Orthophosphate + L-Glutamate + Carbamoyl phosphate (R00575, EC 6.3.5.5). Catalysed by carbamoyl-phosphate synthase large subunit: carB (H5P29_13040); carbamoyl-phosphate synthase small subunit: carA (H5P29_13140).
Step 3: Carbamoyl phosphate <=> L-Citrulline. Carbamoyl phosphate + L-Ornithine <=> Orthophosphate + L-Citrulline (R01398, EC 2.1.3.3). Catalysed by ornithine carbamoyltransferase: argF (H5P29_27700).
Step 4: L-Citrulline <=> N-(L-Arginino)succinate. Reaction R01954.
Step 5: N-(L-Arginino)succinate <=> L-Arginine. N-(L-Arginino)succinate <=> Fumarate + L-Arginine (R01086, EC 4.3.2.1). Catalysed by argininosuccinate lyase: argH (H5P29_09560).
Step 6: L-Arginine <=> CO2 + Ammonia. Reaction R13308.

Further reactions
* Pyruvate <=> (S)-2-Acetolactate. (S)-2-Acetolactate + CO2 <=> 2 Pyruvate (R00226, EC 2.2.1.6). Catalysed by acetolactate synthase I/III small subunit: ilvN (H5P29_14985).
* 2-Oxobutanoate <=> (S)-2-Aceto-2-hydroxybutanoate. Pyruvate + 2-Oxobutanoate <=> (S)-2-Aceto-2-hydroxybutanoate + CO2 (R08648, EC 2.2.1.6). Catalysed by acetolactate synthase I/III small subunit: ilvN.
* L-Histidinol <=> L-Histidinal. L-Histidinol + NAD+ <=> L-Histidinal + NADH + H+ (R03012, EC 1.1.1.23). Catalysed by histidinol dehydrogenase: hisD (H5P29_27350).
* L-Histidinal <=> L-Histidine. L-Histidinal + H2O + NAD+ <=> L-Histidine + NADH + H+ (R01163, EC 1.1.1.23). Catalysed by histidinol dehydrogenase: hisD.
* 5-Aminolevulinate <=> Porphobilinogen. 2 5-Aminolevulinate <=> Porphobilinogen + 2 H2O (R00036, EC 4.2.1.24). Catalysed by porphobilinogen synthase: hemB (H5P29_21160).
* Coproporphyrinogen III <=> Protoporphyrinogen IX. Coproporphyrinogen III + Oxygen <=> Protoporphyrinogen IX + 2 CO2 + 2 H2O (R03220, EC 1.3.3.3). Catalysed by coproporphyrinogen III oxidase: hemF (H5P29_12270).
* Glycine <=> Ammonia. Glycine + Tetrahydrofolate + NAD+ <=> 5,10-Methylenetetrahydrofolate + Ammonia + CO2 + NADH + H+ (R01221, EC 1.4.1.27). Catalysed by glycine cleavage system T protein (aminomethyltransferase): gcvT (H5P29_13755), gcvT (H5P29_18100).
* GTP <=> 2,5-Diamino-6-(5-phospho-D-ribosylamino)pyrimidin-4(3H)-one. GTP + 4 H2O <=> Formate + 2,5-Diamino-6-(5-phospho-D-ribosylamino)pyrimidin-4(3H)-one + 2 Orthophosphate (R00425, EC 3.5.4.25). Catalysed by 3,4-dihydroxy 2-butanone 4-phosphate synthase / GTP cyclohydrolase II: ribB (H5P29_25155).
* D-Ribulose 5-phosphate <=> L-3,4-Dihydroxybutan-2-one 4-phosphate. D-Ribulose 5-phosphate <=> L-3,4-Dihydroxybutan-2-one 4-phosphate + Formate (R07281, EC 4.1.99.12). Catalysed by 3,4-dihydroxy 2-butanone 4-phosphate synthase / GTP cyclohydrolase II: ribB.
* 2-Polyprenyl-6-hydroxyphenol <=> 2-Polyprenyl-6-methoxyphenol. 2-Polyprenyl-6-hydroxyphenol + S-Adenosyl-L-methionine <=> 2-Polyprenyl-6-methoxyphenol + S-Adenosyl-L-homocysteine (R08769, EC 2.1.1.222). Catalysed by 2-polyprenyl-6-hydroxyphenyl methylase / 3-demethylubiquinone-9 3-methyltransferase: ubiG (H5P29_09820).
* 3-Demethylubiquinol <=> Ubiquinol. S-Adenosyl-L-methionine + 3-Demethylubiquinol <=> S-Adenosyl-L-homocysteine + Ubiquinol (R12657, EC 2.1.1.64). Catalysed by 2-polyprenyl-6-hydroxyphenyl methylase / 3-demethylubiquinone-9 3-methyltransferase: ubiG.
* 2-C-Methyl-D-erythritol 2,4-cyclodiphosphate <=> 1-Hydroxy-2-methyl-2-butenyl 4-diphosphate. 2-C-Methyl-D-erythritol 2,4-cyclodiphosphate + 2 Reduced ferredoxin <=> 1-Hydroxy-2-methyl-2-butenyl 4-diphosphate + H2O + 2 Oxidized ferredoxin (R08689, EC 1.17.7.1). Catalysed by (E)-4-hydroxy-3-methylbut-2-enyl-diphosphate synthase: ispG (H5P29_07620).
* 2-C-Methyl-D-erythritol 2,4-cyclodiphosphate <=> 1-Hydroxy-2-methyl-2-butenyl 4-diphosphate. 1-Hydroxy-2-methyl-2-butenyl 4-diphosphate + H2O + Oxidized flavodoxin <=> 2-C-Methyl-D-erythritol 2,4-cyclodiphosphate + Reduced flavodoxin (R10859, EC 1.17.7.3). Catalysed by (E)-4-hydroxy-3-methylbut-2-enyl-diphosphate synthase: ispG.
* Glycine <=> 5-Aminolevulinate. Succinyl-CoA + Glycine <=> 5-Aminolevulinate + CoA + CO2 (R00830, EC 2.3.1.37). Catalysed by 5-aminolevulinate synthase: hemA (H5P29_27600).
* 2-Heptyl-4(1H)-quinolone <=> 2-Heptyl-3-hydroxy-quinolone. 2-Heptyl-4(1H)-quinolone + NADH + H+ + Oxygen <=> 2-Heptyl-3-hydroxy-quinolone + NAD+ + H2O (R10467, EC 1.14.13.182). Catalysed by 2-heptyl-3-hydroxy-4(1H)-quinolone synthase: H5P29_20750.
* 3-Dehydroquinate <=> 3-Dehydroshikimate. 3-Dehydroquinate <=> 3-Dehydroshikimate + H2O (R03084, EC 4.2.1.10). Catalysed by 3-dehydroquinate dehydratase II: aroQ (H5P29_17160).
* Isocitrate <=> Glyoxylate. Isocitrate <=> Succinate + Glyoxylate (R00479, EC 4.1.3.1). Catalysed by isocitrate/methylisocitrate lyase: aceA (H5P29_27055).
* D-Glucose 1-phosphate <=> ADP-glucose. ATP + D-Glucose 1-phosphate <=> Diphosphate + ADP-glucose (R00948, EC 2.7.7.27). Catalysed by glucose-1-phosphate adenylyltransferase: glgC (H5P29_24590).
* L-Serine <=> O-Acetyl-L-serine. L-Serine + Acetyl-CoA <=> O-Acetyl-L-serine + CoA (R00586, EC 2.3.1.30). Catalysed by serine O-acetyltransferase: cysE (H5P29_17050).
* alpha-Isopropylmalate <=> 2-Isopropylmaleate. alpha-Isopropylmalate <=> 2-Isopropylmaleate + H2O (R03968, EC 4.2.1.33). Catalysed by 3-isopropylmalate/(R)-2-methylmalate dehydratase small subunit: leuD (H5P29_04925).
* (2R,3S)-3-Isopropylmalate <=> 2-Isopropylmaleate. (2R,3S)-3-Isopropylmalate <=> 2-Isopropylmaleate + H2O (R04001, EC 4.2.1.33). Catalysed by 3-isopropylmalate/(R)-2-methylmalate dehydratase small subunit: leuD.
* (2R,3S)-3-Isopropylmalate <=> (2S)-2-Isopropyl-3-oxosuccinate. (2R,3S)-3-Isopropylmalate + NAD+ <=> (2S)-2-Isopropyl-3-oxosuccinate + NADH + H+ (R04426, EC 1.1.1.85). Catalysed by 3-isopropylmalate dehydrogenase: leuB (H5P29_04905).
* Acetyl-CoA <=> Malonyl-CoA. ATP + Acetyl-CoA + HCO3- <=> ADP + Orthophosphate + Malonyl-CoA (R00742, EC 6.4.1.2). Catalysed by acetyl-CoA carboxylase, biotin carboxylase subunit: accC (H5P29_17150).
* Malonyl-CoA <=> Dodecanoyl-[acyl-carrier protein]. Malonyl-CoA + Acetyl-CoA <=> Dodecanoyl-[acyl-carrier protein] (R11671). Catalysed by enoyl-[acyl-carrier protein] reductase I: fabI (H5P29_00065), fabI (H5P29_25175).
* Pyruvate <=> Phosphoenolpyruvate. ATP + Pyruvate <=> ADP + Phosphoenolpyruvate (R00200, EC 2.7.1.40). Catalysed by pyruvate kinase: pyk (H5P29_08205).
* Sinapyl alcohol <=> Syringyl lignin (R03919, EC 1.11.1.21). Catalysed by catalase-peroxidase: katG (H5P29_26780).
* Coniferyl alcohol <=> Guaiacyl lignin (R02596, EC 1.11.1.21). Catalysed by catalase-peroxidase: katG.
* 4-Coumaryl alcohol <=> p-Hydroxyphenyl lignin (R04007, EC 1.11.1.21). Catalysed by catalase-peroxidase: katG.
* Menaquinone <=> Menaquinol. Menaquinone + H+ + NADH <=> Menaquinol + NAD+ (R02964, EC 1.6.5.2). Catalysed by NAD(P)H dehydrogenase (quinone): wrbA (H5P29_16935).
* Phylloquinol <=> Phylloquinone. Phylloquinone + NADH + H+ <=> Phylloquinol + NAD+ (R03816, EC 1.6.5.2). Catalysed by NAD(P)H dehydrogenase (quinone): wrbA.
* 2-Oxoglutarate <=> Succinyl-CoA. 2-Oxoglutarate + CoA + NAD+ <=> Succinyl-CoA + CO2 + NADH + H+ (R08549, EC 1.2.1.105). Catalysed by 2-oxoglutarate dehydrogenase E2 component (dihydrolipoamide succinyltransferase): odhB (H5P29_05510).
* L-Glutamate <=> 2-Oxoglutarate. 2 L-Glutamate + NADP+ <=> L-Glutamine + 2-Oxoglutarate + NADPH + H+ (R00114, EC 1.4.1.13). Catalysed by glutamate synthase (NADPH) large chain: gltB (H5P29_10905).
* N-Acetyl-L-glutamate <=> N-Acetyl-L-glutamate 5-phosphate. ATP + N-Acetyl-L-glutamate <=> ADP + N-Acetyl-L-glutamate 5-phosphate (R02649, EC 2.7.2.8). Catalysed by acetylglutamate kinase: argB (H5P29_28365).
* 3-Phospho-D-glycerate <=> 3-Phosphonooxypyruvate. 3-Phospho-D-glycerate + NAD+ <=> 3-Phosphonooxypyruvate + NADH + H+ (R01513, EC 1.1.1.95). Catalysed by D-3-phosphoglycerate dehydrogenase / 2-oxoglutarate reductase: H5P29_07785.
* Ammonia <=> L-Glutamine. L-Glutamine + H2O <=> L-Glutamate + Ammonia (R00256, EC 3.5.1.2, 6.3.5.5). Catalysed by carbamoyl-phosphate synthase large subunit: carB; carbamoyl-phosphate synthase small subunit: carA; phosphoribosylformylglycinamidine synthase subunit PurQ / glutaminase: purQ (H5P29_20410).
* L-Proline <=> (S)-1-Pyrroline-5-carboxylate. L-Proline + Quinone <=> (S)-1-Pyrroline-5-carboxylate + Hydroquinone (R01253, EC 1.5.5.2). Catalysed by RHH-type transcriptional regulator, proline utilization regulon repressor / proline dehydrogenase / delta 1-pyrroline-5-carboxylate dehydrogenase: putA (H5P29_16040).
* ATP + Glycerol <=> ADP + sn-Glycerol 3-phosphate (R00847, EC 2.7.1.30). Catalysed by glycerol kinase: glpK (H5P29_21585).
* ADP <=> ATP. ATP + NDP <=> ADP + Nucleoside triphosphate (R00331, EC 2.7.4.6). Catalysed by nucleoside-diphosphate kinase: ndk (H5P29_23355).
* N-Acetyl-L-glutamate 5-semialdehyde <=> N-Acetyl-L-glutamate 5-phosphate. N-Acetyl-L-glutamate 5-semialdehyde + Orthophosphate + NADP+ <=> N-Acetyl-L-glutamate 5-phosphate + NADPH + H+ (R03443, EC 1.2.1.38). Catalysed by N-acetyl-gamma-glutamyl-phosphate reductase: argC (H5P29_20945).
* sn-Glycerol 3-phosphate <=> Glycerone phosphate. sn-Glycerol 3-phosphate + FAD <=> Glycerone phosphate + FADH2 (R00848, EC 1.1.5.3). Catalysed by glycerol-3-phosphate dehydrogenase: glpD (H5P29_21550).
* D-Glyceraldehyde 3-phosphate <=> 3-Phospho-D-glyceroyl phosphate. D-Glyceraldehyde 3-phosphate + Orthophosphate + NAD+ <=> 3-Phospho-D-glyceroyl phosphate + NADH + H+ (R01061, EC 1.2.1.12). Catalysed by glyceraldehyde 3-phosphate dehydrogenase (phosphorylating): gap (H5P29_08625).
* 2-Oxoadipate <=> Glutaryl-CoA. 2-Oxoadipate + CoA + NAD+ <=> Glutaryl-CoA + CO2 + NADH + H+ (R01933, EC 1.2.1.-). Catalysed by 2-oxoglutarate dehydrogenase E2 component (dihydrolipoamide succinyltransferase): odhB.
* (S)-Malate <=> Fumarate. (S)-Malate <=> Fumarate + H2O (R01082, EC 4.2.1.2). Catalysed by fumarate hydratase, class II: fumC (H5P29_21975).
* beta-D-Glucose 6-phosphate <=> D-Glucono-1,5-lactone 6-phosphate. beta-D-Glucose 6-phosphate + NADP+ <=> D-Glucono-1,5-lactone 6-phosphate + NADPH + H+ (R02736, EC 1.1.1.363, 1.1.1.49). Catalysed by glucose-6-phosphate 1-dehydrogenase: zwf (H5P29_27130).
* 6-Phospho-D-gluconate <=> D-Ribulose 5-phosphate. 6-Phospho-D-gluconate + NADP+ <=> D-Ribulose 5-phosphate + CO2 + NADPH + H+ (R01528, EC 1.1.1.44). Catalysed by 6-phosphogluconate dehydrogenase: gndA (H5P29_01820).
* 6-Phospho-D-gluconate <=> D-Ribulose 5-phosphate. 6-Phospho-D-gluconate + NAD+ <=> D-Ribulose 5-phosphate + CO2 + NADH + H+ (R10221, EC 1.1.1.343). Catalysed by 6-phosphogluconate dehydrogenase: gndA.
* beta-D-Glucose 6-phosphate <=> D-Glucono-1,5-lactone 6-phosphate. beta-D-Glucose 6-phosphate + NAD+ <=> D-Glucono-1,5-lactone 6-phosphate + NADH + H+ (R10907, EC 1.1.1.363). Catalysed by glucose-6-phosphate 1-dehydrogenase: zwf.
* myo-Inositol <=> 2,4,6/3,5-Pentahydroxycyclohexanone. myo-Inositol + NAD+ <=> 2,4,6/3,5-Pentahydroxycyclohexanone + NADH + H+ (R01183, EC 1.1.1.18). Catalysed by myo-inositol 2-dehydrogenase / D-chiro-inositol 1-dehydrogenase: iolG (H5P29_11530).
* Succinate <=> Succinyl-CoA. ATP + Succinate + CoA <=> ADP + Orthophosphate + Succinyl-CoA (R00405, EC 6.2.1.5). Catalysed by succinyl-CoA synthetase alpha subunit: sucD (H5P29_05500); succinyl-CoA synthetase beta subunit: sucC (H5P29_05495).
* IMP <=> 1-(5'-Phosphoribosyl)-5-formamido-4-imidazolecarboxamide. IMP + H2O <=> 1-(5'-Phosphoribosyl)-5-formamido-4-imidazolecarboxamide (R01127, EC 3.5.4.10). Catalysed by phosphoribosylaminoimidazolecarboxamide formyltransferase / IMP cyclohydrolase: purH (H5P29_07170).
* Xanthosine 5'-phosphate <=> Xanthine. Xanthosine 5'-phosphate + Diphosphate <=> Xanthine + 5-Phospho-alpha-D-ribose 1-diphosphate (R02142, EC 2.4.2.22, 2.4.2.8). Catalysed by hypoxanthine phosphoribosyltransferase: hpt (H5P29_09520); xanthine phosphoribosyltransferase: gpt (H5P29_16920).
* Sulfate <=> Adenylyl sulfate. ATP + Sulfate <=> Diphosphate + Adenylyl sulfate (R00529, EC 2.7.7.4). Catalysed by bifunctional enzyme CysN/CysC: cysN (H5P29_24645); sulfate adenylyltransferase subunit 2: cysD (H5P29_24650).
* 5'-Phosphoribosyl-N-formylglycinamide <=> 2-(Formamido)-N1-(5'-phosphoribosyl)acetamidine. ATP + 5'-Phosphoribosyl-N-formylglycinamide + L-Glutamine + H2O <=> ADP + Orthophosphate + 2-(Formamido)-N1-(5'-phosphoribosyl)acetamidine + L-Glutamate (R04463, EC 6.3.5.3). Catalysed by phosphoribosylformylglycinamidine synthase subunit PurS: purS (H5P29_20405); phosphoribosylformylglycinamidine synthase subunit PurQ / glutaminase: purQ; phosphoribosylformylglycinamidine synthase subunit PurL: purL (H5P29_20430).
* 1-(5'-Phosphoribosyl)-5-amino-4-imidazolecarboxamide <=> 1-(5'-Phosphoribosyl)-5-formamido-4-imidazolecarboxamide. 10-Formyltetrahydrofolate + 1-(5'-Phosphoribosyl)-5-amino-4-imidazolecarboxamide <=> Tetrahydrofolate + 1-(5'-Phosphoribosyl)-5-formamido-4-imidazolecarboxamide (R04560, EC 2.1.2.3). Catalysed by phosphoribosylaminoimidazolecarboxamide formyltransferase / IMP cyclohydrolase: purH.
* 2-Octaprenyl-3-methyl-5-hydroxy-6-methoxy-1,4-benzoquinone <=> Ubiquinone-8. 2-Octaprenyl-3-methyl-5-hydroxy-6-methoxy-1,4-benzoquinone + S-Adenosyl-L-methionine <=> Ubiquinone-8 + S-Adenosyl-L-homocysteine (R05614, EC 2.1.1.64). Catalysed by 2-polyprenyl-6-hydroxyphenyl methylase / 3-demethylubiquinone-9 3-methyltransferase: ubiG.
* (S)-3-Methyl-2-oxopentanoic acid + Enzyme N6-(lipoyl)lysine <=> [Dihydrolipoyllysine-residue (2-methylpropanoyl)transferase] S-(2-methylbutanoyl)dihydrolipoyllysine + CO2 (R04225, EC 1.2.4.4). Catalysed by 2-oxoisovalerate dehydrogenase E1 component subunit alpha: H5P29_09230.

The pathway described above: Biosynthesis of secondary metabolites - Aminobacter sp. MDW-2
KEGG pathway amiw01110
Class: Pathway map

Modules complete in this genome
* Glyoxylate cycle (M00012)
